EMBL GEMs Desulfomicrobium orale DSM 12838: Amino Acid Metabolism
Organism: Desulfomicrobium orale DSM 12838
8 reactions and 8 genes.
The model file names no subsystems; reactions are grouped by the subsystem or pathway that their identifiers have in BiGG, VMH, KEGG or MetaCyc, so a group may be only a fragment of its pathway.

1. Carboxyspermidine dehydrogenase (CSPMDDH), EC 1.5.1.43
   L-Aspartate 4-semialdehyde + H+ + NADPH + Putrescine → H2O + NADP+ + Carboxyspermidine  (cytosol)
   Genes: WP_066607892.1

2. Carboxynorspermidine decarboxylase (CSPMDDC), EC 4.1.1.96
   H+ + Carboxyspermidine → CO2 + Spermidine  (cytosol)
   Genes: WP_066607884.1

3. LL-diaminopimelate aminotransferase (LDAPAT), EC 2.6.1.83
   LL-2,6-Diaminoheptanedioate + 2-Oxoglutarate → L-Glutamate + H+ + H2O + 2,3,4,5-Tetrahydrodipicolinate  (cytosol)
   Genes: WP_066606643.1

4. Ornithine transacetylase (ORNTAC), EC 2.3.1.35
   N2-Acetyl-L-ornithine + L-Glutamate ⇌ N-Acetyl-L-glutamate + Ornithine  (cytosol)
   Genes: WP_066604685.1

5. Phenylacetate-CoA ligase (hydroxyphenylacetate) (PACCOAL2), EC 6.2.1.-
   ATP + CoA + 4-Hydroxyphenylacetate → AMP + Diphosphate + 4 Hydroxyphenylacetyl CoA C29H42N7O18P3S  (cytosol)
   Genes: WP_066601907.1 or WP_066606285.1 or WP_066607149.1

6. Phenylacetate-CoA ligase (indoleacetate) (PACCOAL3)
   ATP + CoA + Indole 3 acetate → AMP + Diphosphate + S-2-(indol-3-yl)acetyl-CoA  (cytosol)
   Genes: WP_066601907.1 or WP_066606285.1 or WP_066607149.1

7. PUTA3, EC 1.2.1.88
   L-Glutamate 5-semialdehyde + H2O + NAD+ → L-Glutamate + 2 H+ + NADH  (cytosol)
   Genes: WP_066608686.1

8. Phosphoserine:homoserine phosphotransferase (STPT1)
   L-Homoserine + O-Phospho-L-serine → O-Phospho-L-homoserine + L-Serine  (cytosol)